DDT degradation in Shewanella baltica (strain OS185)
Subsystem of Path2Models BMID000000141705, a genome-scale metabolic model of Shewanella baltica (strain OS185). It holds 2 reactions and 1 gene.
The model assigns no subsystems; reactions are grouped by the KEGG pathway of their KEGG reaction, so a group may be only a fragment of its pathway. Arrows are two-way because the pipeline did not curate directions.

1. R05395, EC 1.3.1.-
   H(+) + NADH(2-) + 2,3-dihydroxy-DDT <-> (1S,2S)-DDT-2,3-dihydrodiol + NAD(+)  (intracellular)
   Genes: Shew185_4118
   KEGG R05395

2. R05396, EC 1.3.1.-
   H(+) + 2,3-dihydroxy-DDT + NADPH <-> (1S,2S)-DDT-2,3-dihydrodiol + NADP(+)  (intracellular)
   Genes: Shew185_4118
   KEGG R05396